One subsystem of Generic genome-scale metabolic model of Homo sapiens (vttresearch/Comp2GPR), a genome-scale metabolic model of Homo sapiens: 14 reactions and 17 genes.
The model file names no subsystems; reactions are grouped by the subsystem or pathway that their identifiers have in BiGG, VMH, KEGG or MetaCyc, so a group may be only a fragment of its pathway.

1. Methionine Synthase, EC 2.1.1.13
   5-methyl-THF + selenohomocysteine → H+ + selenomethionine + THF  (nucleus)

2. Methionine Synthase, EC 2.1.1.13
   5-methyl-THF + selenohomocysteine → H+ + selenomethionine + THF  (endoplasmic reticulum)

3. Flavin-Containing Monooxygenase, EC 1.14.13.8
   H+ + NADPH + O2 + selenomethionine → H2O + NADP+ + selenomethionine-se-oxide  (endoplasmic reticulum)
   Genes: FMO3 or FMO1 or FMO4 or FMO2 or FMO5

4. ATP:selenate adenylyltransferase, EC 2.7.7.4
   ATP + H+ + selenate → adenylylselenate + PPi  (cytosol)

5. ATP:adenylylsulfate 3'-phosphotransferase, EC 2.7.1.25
   adenylylselenate + ATP → 3-phosphoadenylylselenate + ADP + H+  (cytosol)
   Genes: PAPSS1 or PAPSS2

6. Selenocystathionine Lysteine-lyase (deaminating), EC 4.4.1.1
   H2O + selenocystathionine ⇌ 2-oxobutyrate + H+ + NH3 + selenocysteine  (cytosol)
   Genes: CTH

7. L-selenocysteine selenide-lyase (L-alanine-forming), EC 4.4.1.16
   alanine + H+ + pyridoxal-phosphate + selenide ⇌ pyridoxine-phosphate + selenocysteine  (cytosol)
   Genes: SCLY

8. selenocysteine lyase (dithiothreitol), EC 4.4.1.16
   dithiothreitol + selenocysteine → alanine + H+ + oxidized dithiothreitol + selenide  (cytosol)
   Genes: SCLY

9. ATP:selenide, water phosphotransferase, EC 2.7.9.3
   ATP + H2O + selenide → AMP + Pi + selenophosphate  (cytosol)
   Genes: SEPHS1 or SEPHS2

10. L-Serine hydro-lyase (adding homocysteine), EC 4.2.1.22
   H2O + selenocystathionine → selenohomocysteine + serine  (cytosol)
   Genes: CBS

11. Se-Adenosylselenohomocysteine hydrolase, EC 3.13.2.1
   H2O + se-adenosyl-L-selenohomocysteine ⇌ adenosine + selenohomocysteine  (cytosol)
   Genes: AHCY or AHCYL2

12. ATP:L-selenomethione S-adenosyltransferase, EC 2.5.1.6
   ATP + H2O + selenomethionine ⇌ Pi + PPi + se-adenosylselenomethionine  (cytosol)
   Genes: MAT1A or MAT2B or MAT2A

13. transport of se-adenosylselenomethionine (cytosol to nucleus)
   se-adenosylselenomethionine [cytosol] ⇌ se-adenosylselenomethionine [nucleus]

14. transport of se-adenosyl-L-selenohomocysteine (cytosol to nucleus)
   se-adenosyl-L-selenohomocysteine [cytosol] ⇌ se-adenosyl-L-selenohomocysteine [nucleus]

Genes: FMO3, FMO1, FMO4, FMO2, FMO5, PAPSS1, PAPSS2, SEPHS1, SEPHS2, SCLY, CTH, CBS, AHCY, AHCYL2, MAT1A, MAT2B, MAT2A

Subsystem: Selenoamino acid metabolism